Pentose phosphate pathway in an organism or community that the file does not name
Subsystem of SRR9220470.asm1 (Gibbons-Lab/2021_microbiome_course_data), a genome-scale metabolic model of an organism or community that the file does not name. It holds 14 reactions and 14 genes.
The model file names no subsystems; reactions are grouped by the subsystem or pathway that their identifiers have in BiGG, VMH, KEGG or MetaCyc, so a group may be only a fragment of its pathway.

1. Sedoheptulose 1,7-bisphosphate D-glyceraldehyde-3-phosphate-lyase, EC 4.1.2.13
   Sedoheptulose 1,7-bisphosphate <-> Dihydroxyacetone phosphate + D-Erythrose 4-phosphate  (cytosol)
   Genes: k141_15_75

2. Transaldolase, EC 2.2.1.2
   Glyceraldehyde 3-phosphate + Sedoheptulose 7-phosphate <-> D-Erythrose 4-phosphate + D-Fructose 6-phosphate  (cytosol)
   Genes: k141_2_414

3. Transketolase, EC 2.2.1.1
   D-Erythrose 4-phosphate + D-Xylulose 5-phosphate <-> D-Fructose 6-phosphate + Glyceraldehyde 3-phosphate  (cytosol)
   Genes: k141_2_415

4. Transketolase, EC 2.2.1.1
   Alpha-D-Ribose 5-phosphate + D-Xylulose 5-phosphate <-> Glyceraldehyde 3-phosphate + Sedoheptulose 7-phosphate  (cytosol)
   Genes: k141_2_415

5. Glucose 6-phosphate dehydrogenase, EC 1.1.1.363, 1.1.1.49
   D-Glucose 6-phosphate + NADP+ <-> 6-phospho-D-glucono-1,5-lactone + H+ + NADPH  (cytosol)
   Genes: k141_2_190

6. 6-phosphogluconolactonase, EC 3.1.1.31
   6-phospho-D-glucono-1,5-lactone + H2O -> 6-Phospho-D-gluconate + H+  (cytosol)
   Genes: k141_2_192 or k141_3_28

7. 6-phosphogluconate dehydratase, EC 4.2.1.12
   6-Phospho-D-gluconate -> 2-Dehydro-3-deoxy-D-gluconate 6-phosphate + H2O  (cytosol)
   Genes: k141_2_84 or k141_6_53

8. 2-dehydro-3-deoxy-phosphogluconate aldolase, EC 4.1.2.14, 4.1.2.55
   2-Dehydro-3-deoxy-D-gluconate 6-phosphate -> Glyceraldehyde 3-phosphate + Pyruvate  (cytosol)

9. Phosphogluconate dehydrogenase, EC 1.1.1.351, 1.1.1.44
   6-Phospho-D-gluconate + NADP+ -> CO2 + NADPH + D-Ribulose 5-phosphate  (cytosol)
   Genes: k141_15_231 or k141_2_187

10. Ribulose 5-phosphate 3-epimerase, EC 5.1.3.1
   D-Ribulose 5-phosphate <-> D-Xylulose 5-phosphate  (cytosol)
   Genes: k141_2_457

11. Phosphoketolase (xylulose-5-phosphate utilizing)
   Phosphate + D-Xylulose 5-phosphate -> Acetyl phosphate + Glyceraldehyde 3-phosphate + H2O  (cytosol)
   Genes: k141_2_251

12. Ribose-5-phosphate isomerase, EC 5.3.1.6
   Alpha-D-Ribose 5-phosphate <-> D-Ribulose 5-phosphate  (cytosol)
   Genes: k141_15_399

13. Glucose 6 phosphate isomerase, EC 5.1.3.15, 5.3.1.9
   D-Glucose 6-phosphate <-> Beta D glucose 6 phosphate  (cytosol)
   Genes: k141_15_267

14. Beta-D-Glucose-6-phosphate NADP+ 1-oxoreductase, EC 1.1.1.363, 1.1.1.49
   Beta D glucose 6 phosphate + NADP+ -> 6-phospho-D-glucono-1,5-lactone + H+ + NADPH  (cytosol)
   Genes: k141_2_190

Genes: k141_2_84, k141_6_53, k141_15_75, k141_2_190, k141_15_267, k141_15_231, k141_2_187, k141_2_192, k141_3_28, k141_2_251, k141_2_457, k141_15_399, k141_2_414, k141_2_415